AUG15_reduced_model_CF_ZeLa_P8_Bio145 (LewisLabUCSD/iCHO3K): TETRAHYDROBIOPTERIN METABOLISM
Organism: an organism or community that the file does not name
14 reactions and 6 genes.

1. 6,7-dihydropteridine reductase (DHPR), EC 1.5.1.34
   H+ + NADH + 6,7-dihydrobiopterin => NAD+ + tetrahydrobiopterin  (cytosol)
   Genes: Qdpr

2. NADPH:6,7-dihydropteridine oxidoreductase Folate biosynthesis EC:1.5.1.34 (r0398)
   H+ + NADPH + 6,7-dihydrobiopterin <=> NADP+ + tetrahydrobiopterin  (cytosol)
   Genes: Qdpr

3. GTP cyclohydrolase I (GTPCI), EC 3.5.4.16
   h2o + gtp c10h12n5o14p3 => H+ + formate + 2-amino-4-hydroxy-6-(erythro-1,2,3-trihydroxypropyl)dihydropteridine triphosphate  (cytosol)
   Genes: Gch1

4. 6-pyruvoyltetrahydropterin synthase (PTHPS), EC 4.2.3.12
   2-amino-4-hydroxy-6-(erythro-1,2,3-trihydroxypropyl)dihydropteridine triphosphate => inorganic triphosphate + 6-pyruvoyl-5,6,7,8-tetrahydropterin  (cytosol)
   Genes: Pts

5. sepiapterin reductase (SPR), EC 1.1.1.153
   2 H+ + 2 NADPH + 6-pyruvoyl-5,6,7,8-tetrahydropterin => 2 NADP+ + tetrahydrobiopterin  (cytosol)
   Genes: Spr

6. 6-Lactoyl-5,6,7,8-tetrahydropterin:NADP+ 2-oxidoreductase (r0673), EC 1.1.1.153, 1.1.1.220
   H+ + NADPH + 6-pyruvoyl-5,6,7,8-tetrahydropterin => NADP+ + 6-lactoyl-5,6,7,8-tetrahydropterin  (cytosol)
   Genes: Spr

7. L-Tryptophan,tetrahydrobiopterin:oxygen oxidoreductase (5-hydroxylating) Tryptophan metabolism EC:1.14.16.4 (r0402), EC 1.1.1.153
   H+ + NADPH + 6-lactoyl-5,6,7,8-tetrahydropterin => NADP+ + tetrahydrobiopterin  (cytosol)
   Genes: Spr

8. 2-Amino-4-hydroxy-6-(erythro-1,2,3-trihydroxypropyl) dihydropteridine triphosphate 7,8-8,9-dihydrolase Folate biosynthesis EC:3.5.4.16 (r0708)
   4 H+ + h2o + 2-amino-4-hydroxy-6-(erythro-1,2,3-trihydroxypropyl)dihydropteridine triphosphate <=> 2,5-diamino-6-(5-triphosphoryl-3,4-trihydroxy-2-oxopentyl)- amino-4-oxopyrimidine  (cytosol)
   Genes: Gch1

9. 2,5-diaminopyrimidine nucleoside triphosphate mutase EC:3.5.4.16 (r0777)
   2,5-diaminopyrimidine nucleoside triphosphate <=> 2,5-diamino-6-(5-triphosphoryl-3,4-trihydroxy-2-oxopentyl)- amino-4-oxopyrimidine  (cytosol)
   Genes: Gch1

10. GTP cyclohydrolase I, nuclear (GTPCIn), EC 3.5.4.16
   h2o + gtp c10h12n5o14p3 => H+ + formate + 7,8-dihydroneopterin 3'-triphosphate(4-)  (nucleus)
   Genes: Gch1

11. 6-pyruvoyltetrahydropterin synthase, nuclear (PTHPSn), EC 4.2.3.12
   7,8-dihydroneopterin 3'-triphosphate(4-) => triphosphate(4-) + 6-pyruvoyl-5,6,7,8-tetrahydropterin  (nucleus)
   Genes: Pts

12. sepiapterin reductase, nuclear (SPRn), EC 1.1.1.153
   2 H+ + 2 nadph(-4) + 6-pyruvoyl-5,6,7,8-tetrahydropterin => 2 nadp(-3) + tetrahydrobiopterin  (nucleus)
   Genes: Spr

13. RE0830 (RE0830C)
   tetrahydrobiopterin-4a-carbinolamine <=> h2o + 7,8-dihydrobiopterin  (cytosol)
   Genes: Pcbd1 or Pcbd2

14. GTP 7,8-8,9-dihydrolase (r0120), EC 3.5.4.16
   4 H+ + h2o + gtp c10h12n5o14p3 => formamidopyrimidine nucleoside triphosphate  (cytosol)
   Genes: Gch1

Genes: Qdpr, Gch1, Pts, Pcbd1, Pcbd2, Spr